GCA_025148125.1 (dienerlab/2026_strain_course): adenosylcobinamideGDP salvage from cobinamide II
Organism: an organism or community that the file does not name
3 reactions and 2 genes.

1. adenosylcobinamide amidohydrolase (rxn03541_c0), EC 3.5.1.90
   Adenosylcobyric acid + 1-Aminopropan-2-ol <=> H2O + Adenosyl cobinamide  (cytosol)
   Genes: CP102267_1_1085

2. adenosylcobyric acid:(R)-1-aminopropan-2-yl phosphate ligase (rxn04384_c0), EC 6.3.1.10
   ATP + Adenosylcobyric acid + (R)-1-Aminopropan-2-yl phosphate => Phosphate + H+ + ADP + Adenosyl cobinamide phosphate  (cytosol)
   Genes: CP102267_1_1388

3. adenosylcobyric acid:(R)-1-aminopropan-2-ol ligase (ADP-forming) (rxn05054_c0), EC 6.3.1.10
   ATP + Adenosylcobyric acid + 1-Aminopropan-2-ol => Phosphate + H+ + ADP + Adenosyl cobinamide  (cytosol)
   Genes: CP102267_1_1388

Genes: CP102267_1_1085, CP102267_1_1388